Urea cycle in Enterococcus faecalis B2670
Subsystem of AGORA2 Enterococcus faecalis B2670, a genome-scale metabolic model of Enterococcus faecalis B2670, version 2.01. It holds 4 reactions and 1 gene.

reaction | equation | compartment | EC | gene rule | PMID
L-Glutamate 5-Semialdehyde Dehydratase (Spontaneous) | L-Glutamate 5-semialdehyde → 1-Pyrroline-5-carboxylate + Water + proton | cytosol | - | - | -
ornithine carbamoyltransferase | Carbamoyl phosphate + Ornithine ⇌ L-citrulline + proton + hydrogenphosphate | cytosol | 2.1.3.3 | 1157387.3.143_21.peg | -
Ornithine Decarboxylase | proton + Ornithine → Carbon dioxide + Putrescine | cytosol | 4.1.1.17 | - | -
Spermidine Synthase | S-Adenosylmethioninamine + Putrescine → 5-Methylthioadenosine + proton + Spermidine | cytosol | 2.5.1.16 | - | -